Pathway: Microbial metabolism in diverse environments - Providencia stuartii BE2467 (part 2 of 2)
KEGG pathway psta01120
Organism: Providencia stuartii BE2467 (Prokaryotes > Bacteria > Enterobacteria > Providencia)
Derived from the reference map by orthology, which does not show that the pathway is active here.
Only part of this genome's gene assignments is listed here.

Further reactions:
* D-Fructose 6-phosphate <=> D-Fructose 1,6-bisphosphate. ATP + D-Fructose 6-phosphate <=> ADP + D-Fructose 1,6-bisphosphate (R00756, EC 2.7.1.11). Catalysed by 6-phosphofructokinase 1: BGK56_13925.
* Oxaloacetate <=> Phosphoenolpyruvate. ATP + Oxaloacetate <=> ADP + Phosphoenolpyruvate + CO2 (R00341, EC 4.1.1.49). Catalysed by phosphoenolpyruvate carboxykinase (ATP): BGK56_12990.
* (S)-Malate <=> Pyruvate + CO2. (S)-Malate + NADP+ <=> Pyruvate + CO2 + NADPH + H+ (R00216, EC 1.1.1.40). Catalysed by malate dehydrogenase (oxaloacetate-decarboxylating)(NADP+): BGK56_04010.
* Glycolate <=> Glyoxylate. Glycolate + NADP+ <=> Glyoxylate + NADPH + H+ (R00465, EC 1.1.1.79). Catalysed by glyoxylate/hydroxypyruvate reductase: ghrA.
* (S)-Malate <=> Glyoxylate. (S)-Malate + CoA <=> Acetyl-CoA + H2O + Glyoxylate (R00472, EC 2.3.3.9). Catalysed by malate synthase: BGK56_11500.
* Pyruvate <=> Phosphoenolpyruvate. ATP + Pyruvate <=> ADP + Phosphoenolpyruvate (R00200, EC 2.7.1.40). Catalysed by pyruvate kinase: BGK56_01580, BGK56_02315.
* Pyruvate <=> Acetyl-CoA. Pyruvate + CoA + NAD+ <=> Acetyl-CoA + CO2 + NADH + H+ (R00209, EC 1.2.1.104). Catalysed by pyruvate dehydrogenase E1 component: BGK56_07000; dihydrolipoyl dehydrogenase: BGK56_06990; pyruvate dehydrogenase E2 component (dihydrolipoyllysine-residue acetyltransferase): aceF (BGK56_06995).
* Pyruvate <=> Acetyl-CoA. Acetyl-CoA + Formate <=> CoA + Pyruvate (R00212, EC 2.3.1.54). Catalysed by formate C-acetyltransferase: BGK56_19370.
* Pyruvate + Succinate semialdehyde <=> 2,4-Dihydroxyhept-2-enedioate. Succinate semialdehyde + Pyruvate <=> 2,4-Dihydroxyhept-2-enedioate (R01647, EC 4.1.2.52). Catalysed by 4-hydroxy-2-oxoheptanedioate aldolase: BGK56_09505.
* Succinate semialdehyde <=> Succinate. Succinate semialdehyde + NAD+ + H2O <=> Succinate + NADH + H+ (R00713, EC 1.2.1.16). Catalysed by succinate-semialdehyde dehydrogenase / glutarate-semialdehyde dehydrogenase: gabD.
* Succinate semialdehyde <=> Succinate. Succinate semialdehyde + NADP+ + H2O <=> Succinate + NADPH + H+ (R00714, EC 1.2.1.16, 1.2.1.79). Catalysed by succinate-semialdehyde dehydrogenase / glutarate-semialdehyde dehydrogenase: gabD.
* (S)-3-Hydroxybutanoyl-CoA <=> Acetoacetyl-CoA. (S)-3-Hydroxybutanoyl-CoA + NADP+ <=> Acetoacetyl-CoA + NADPH + H+ (R01976, EC 1.1.1.157). Catalysed by 3-hydroxybutyryl-CoA dehydrogenase: BGK56_12385.
* L-Glutamate <=> L-Glutamine. 2 L-Glutamate + NADP+ <=> L-Glutamine + 2-Oxoglutarate + NADPH + H+ (R00114, EC 1.4.1.13). Catalysed by glutamate synthase (NADPH) large chain: BGK56_16515; glutamate synthase (NADPH) small chain: BGK56_16510.
* 2-Oxoglutarate <=> Succinyl-CoA. 2-Oxoglutarate + CoA + NAD+ <=> Succinyl-CoA + CO2 + NADH + H+ (R08549, EC 1.2.1.105). Catalysed by 2-oxoglutarate dehydrogenase E1 component: BGK56_18560; dihydrolipoyl dehydrogenase: BGK56_06990; 2-oxoglutarate dehydrogenase E2 component (dihydrolipoamide succinyltransferase): BGK56_18565.
* L-Glutamate <=> L-Glutamyl-tRNA(Glu). tRNA(Glu) + L-Glutamate + ATP <=> L-Glutamyl-tRNA(Glu) + Diphosphate + AMP (R05578, EC 6.1.1.17). Catalysed by glutamyl-tRNA synthetase: BGK56_06150.
* L-Glutamyl-tRNA(Glu) <=> (S)-4-Amino-5-oxopentanoate. L-Glutamyl-tRNA(Glu) + NADPH + H+ <=> (S)-4-Amino-5-oxopentanoate + tRNA(Glu) + NADP+ (R04109, EC 1.2.1.70). Catalysed by glutamyl-tRNA reductase: BGK56_02060.
* (S)-4-Amino-5-oxopentanoate <=> 5-Aminolevulinate. 5-Aminolevulinate <=> (S)-4-Amino-5-oxopentanoate (R02272, EC 5.4.3.8). Catalysed by glutamate-1-semialdehyde 2,1-aminomutase: BGK56_07955.
* 5-Aminolevulinate <=> Porphobilinogen. 2 5-Aminolevulinate <=> Porphobilinogen + 2 H2O (R00036, EC 4.2.1.24). Catalysed by porphobilinogen synthase: BGK56_03415.
* Porphobilinogen <=> Hydroxymethylbilane. 4 Porphobilinogen + H2O <=> Hydroxymethylbilane + 4 Ammonia (R00084, EC 2.5.1.61). Catalysed by hydroxymethylbilane synthase: BGK56_14675.
* Hydroxymethylbilane <=> Uroporphyrinogen III. Hydroxymethylbilane <=> Uroporphyrinogen III + H2O (R03165, EC 4.2.1.75). Catalysed by uroporphyrinogen-III synthase: BGK56_14670.
* Uroporphyrinogen III <=> Precorrin 2. 2 S-Adenosyl-L-methionine + Uroporphyrinogen III <=> 2 S-Adenosyl-L-homocysteine + Precorrin 2 (R03194, EC 2.1.1.107). Catalysed by uroporphyrin-III C-methyltransferase / precorrin-2 dehydrogenase / sirohydrochlorin ferrochelatase: BGK56_08470; uroporphyrin-III C-methyltransferase: BGK56_14665.
* Precorrin 2 <=> Sirohydrochlorin. Precorrin 2 + NAD+ <=> Sirohydrochlorin + NADH + H+ (R03947, EC 1.3.1.76). Catalysed by uroporphyrin-III C-methyltransferase / precorrin-2 dehydrogenase / sirohydrochlorin ferrochelatase: BGK56_08470.
* Isocitrate <=> Glyoxylate. Isocitrate <=> Succinate + Glyoxylate (R00479, EC 4.1.3.1). Catalysed by isocitrate/methylisocitrate lyase: BGK56_11495.
* 3-Phospho-D-glycerate <=> 3-Phosphonooxypyruvate. 3-Phospho-D-glycerate + NAD+ <=> 3-Phosphonooxypyruvate + NADH + H+ (R01513, EC 1.1.1.95). Catalysed by D-3-phosphoglycerate dehydrogenase / 2-oxoglutarate reductase: BGK56_06880, BGK56_12935.
* Glycerone phosphate <=> Methylglyoxal. Glycerone phosphate <=> Methylglyoxal + Orthophosphate (R01016, EC 4.2.3.3). Catalysed by methylglyoxal synthase: BGK56_19655.
* D-Ribose 5-phosphate <=> 5-Phospho-alpha-D-ribose 1-diphosphate. ATP + D-Ribose 5-phosphate <=> AMP + 5-Phospho-alpha-D-ribose 1-diphosphate (R01049, EC 2.7.6.1). Catalysed by ribose-phosphate pyrophosphokinase: BGK56_02045.
* D-Lysine <=> 6-Amino-2-oxohexanoate. D-Lysine + 2-Oxo acid <=> 6-Amino-2-oxohexanoate + D-Amino acid (R02851, EC 2.6.1.21). Catalysed by D-alanine transaminase: BGK56_05275.
* L-Serine <=> O-Acetyl-L-serine. L-Serine + Acetyl-CoA <=> O-Acetyl-L-serine + CoA (R00586, EC 2.3.1.30). Catalysed by serine O-acetyltransferase: BGK56_13810.
* Hydrogen sulfide + O-Acetyl-L-serine <=> Acetate + L-Cysteine. O-Acetyl-L-serine + Hydrogen sulfide <=> L-Cysteine + Acetate (R00897, EC 2.5.1.47). Catalysed by cysteine synthase: BGK56_06200.
* L-Serine <=> 5,10-Methylenetetrahydromethanopterin. L-Serine + 5,6,7,8-Tetrahydromethanopterin <=> 5,10-Methylenetetrahydromethanopterin + Glycine + H2O (R09099, EC 2.1.2.1). Catalysed by glycine hydroxymethyltransferase: BGK56_06395.
* 2-Phospho-D-glycerate <=> 3-Phospho-D-glycerate (R01518, EC 5.4.2.11). Catalysed by 2,3-bisphosphoglycerate-dependent phosphoglycerate mutase: gpmA (BGK56_18685); 2,3-bisphosphoglycerate-dependent phosphoglycerate mutase: BGK56_10380.
* alpha-D-Glucose 6-phosphate <=> beta-D-Fructose 6-phosphate (R02740, EC 5.3.1.9). Catalysed by glucose-6-phosphate isomerase: BGK56_11430.
* 4-Hydroxybenzoate <=> Phenol. 4-Hydroxybenzoate <=> Phenol + CO2 (R01238, EC 4.1.1.61). Catalysed by flavin prenyltransferase: BGK56_05820.
* Formate <=> CO2. Formate + NAD+ <=> H+ + CO2 + NADH (R00519, EC 1.17.1.9). Catalysed by formate dehydrogenase major subunit: BGK56_13505, BGK56_13510.
* S-(Hydroxymethyl)glutathione <=> S-Formylglutathione. S-(Hydroxymethyl)glutathione + NAD+ <=> S-Formylglutathione + NADH + H+ (R06983, EC 1.1.1.284). Catalysed by S-(hydroxymethyl)glutathione dehydrogenase / alcohol dehydrogenase: BGK56_02775, BGK56_21440.
* S-Formylglutathione <=> Formate. S-Formylglutathione + H2O <=> Formate + Glutathione (R00527, EC 3.1.2.12). Catalysed by S-formylglutathione hydrolase: BGK56_02780, BGK56_21430.
* D-Gluconic acid <=> 6-Phospho-D-gluconate. ATP + D-Gluconic acid <=> ADP + 6-Phospho-D-gluconate (R01737, EC 2.7.1.12). Catalysed by gluconokinase: gntK (BGK56_11305).
* L-Aspartate 4-semialdehyde <=> (2S,4S)-4-Hydroxy-2,3,4,5-tetrahydrodipicolinate. L-Aspartate 4-semialdehyde + Pyruvate <=> (2S,4S)-4-Hydroxy-2,3,4,5-tetrahydrodipicolinate + H2O (R10147, EC 4.3.3.7). Catalysed by 4-hydroxy-tetrahydrodipicolinate synthase: BGK56_04110.
* 3-Hydroxypimeloyl-CoA <=> 3-Oxopimeloyl-CoA. 3-Hydroxypimeloyl-CoA + NAD+ <=> 3-Oxopimeloyl-CoA + NADH + H+ (R05305, EC 1.1.1.35). Catalysed by 3-hydroxyacyl-CoA dehydrogenase / enoyl-CoA hydratase / 3-hydroxybutyryl-CoA epimerase: BGK56_05995; 3-hydroxyacyl-CoA dehydrogenase / enoyl-CoA hydratase / 3-hydroxybutyryl-CoA epimerase / enoyl-CoA isomerase: BGK56_10795.
* 3-Oxopimeloyl-CoA <=> Glutaryl-CoA. 3-Oxopimeloyl-CoA + CoA <=> Glutaryl-CoA + Acetyl-CoA (R05586, EC 2.3.1.16). Catalysed by acetyl-CoA acyltransferase: BGK56_06000, fadA.
* Urea <=> HCO3- + Ammonia. Urea + 2 H2O <=> HCO3- + 2 Ammonia (R13420, EC 3.5.1.5). Catalysed by urease subunit alpha: BGK56_20165; urease subunit beta: BGK56_20170; urease subunit gamma: BGK56_20175.
* Ammonia <=> L-Glutamine. ATP + L-Glutamate + Ammonia <=> ADP + Orthophosphate + L-Glutamine (R00253, EC 6.3.1.2). Catalysed by glutamine synthetase: BGK56_12140.
* Urate <=> 5-Hydroxyisourate. Urate + NADH + H+ + Oxygen <=> 5-Hydroxyisourate + NAD+ + H2O (R09514, EC 1.14.13.113). Catalysed by FAD-dependent urate hydroxylase: BGK56_06095.
* Dimethyl sulfide <=> Dimethyl sulfoxide. Dimethyl sulfide + Menaquinone + H2O <=> Dimethyl sulfoxide + Menaquinol (R09501, EC 1.8.5.3). Catalysed by anaerobic dimethyl sulfoxide reductase subunit A: BGK56_15680; anaerobic dimethyl sulfoxide reductase subunit C: BGK56_05310.
* Acrylic acid <=> Acrylamide. Acrylic acid + Ammonia <=> Acrylamide + H2O (R05551, EC 3.5.1.4). Catalysed by amidase: amiE (BGK56_19955).
* 3'-Phosphoadenylyl sulfate <=> Adenylyl sulfate. 3'-Phosphoadenylyl sulfate + H2O <=> Adenylyl sulfate + Orthophosphate (R00508, EC 3.1.3.7). Catalysed by 3'(2'), 5'-bisphosphate nucleotidase: BGK56_14935.
* O-Succinyl-L-homoserine + Hydrogen sulfide <=> L-Homocysteine + Succinate (R01288, EC 2.5.1.48). Catalysed by cystathionine gamma-synthase: BGK56_14080.
* Hydrogen sulfide <=> Polysulfide. n Hydrogen sulfide + n Quinone <=> Polysulfide + n Hydroquinone (R10152, EC 1.8.5.4). Catalysed by sulfide:quinone oxidoreductase: BGK56_08540.
* Thiosulfate <=> Sulfite. Thiosulfate + Cyanide ion <=> Sulfite + Thiocyanate (R01931, EC 2.8.1.1). Catalysed by thiosulfate/3-mercaptopyruvate sulfurtransferase: sseA (BGK56_18830); thiosulfate sulfurtransferase: BGK56_12280.
* Thiosulfate <=> Tetrathionate. Tetrathionate + 2 e- <=> 2 Thiosulfate (R10150). Catalysed by tetrathionate reductase subunit C: BGK56_00085.
* Carbamoyl phosphate <=> Ammonia + CO2. ATP + Ammonia + HCO3- <=> ADP + Carbamoyl phosphate + H2O (R00150, EC 2.7.2.2). Catalysed by carbamate kinase: BGK56_12685.
* D-Glucose 1-phosphate <=> UDP-glucose. UTP + D-Glucose 1-phosphate <=> Diphosphate + UDP-glucose (R00289, EC 2.7.7.9). Catalysed by UTP--glucose-1-phosphate uridylyltransferase: BGK56_03620, BGK56_09550.
* UDP-glucose <=> UDP-glucuronate. UDP-glucose + H2O + 2 NAD+ <=> UDP-glucuronate + 2 NADH + 2 H+ (R00286, EC 1.1.1.22). Catalysed by UDPglucose 6-dehydrogenase: BGK56_13610, BGK56_13850.
* O-Phospho-L-serine <=> L-Serine. O-Phospho-L-serine + H2O <=> L-Serine + Orthophosphate (R00582, EC 3.1.3.3). Catalysed by phosphoserine phosphatase: BGK56_10420.
* (R)-Lactate <=> Pyruvate. (R)-Lactate + NAD+ <=> Pyruvate + NADH + H+ (R00704, EC 1.1.1.28). Catalysed by D-lactate dehydrogenase (quinone): BGK56_05075; D-lactate dehydrogenase: BGK56_02465.
* Ethanol <=> Acetaldehyde. Ethanol + NAD+ <=> Acetaldehyde + NADH + H+ (R00754, EC 1.1.1.1). Catalysed by S-(hydroxymethyl)glutathione dehydrogenase / alcohol dehydrogenase: BGK56_02775, BGK56_21440; acetaldehyde dehydrogenase / alcohol dehydrogenase: BGK56_03605.
* D-Fructose 1-phosphate <=> Glycerone phosphate. D-Fructose 1-phosphate <=> Glycerone phosphate + D-Glyceraldehyde (R02568, EC 4.1.2.13). Catalysed by fructose-bisphosphate aldolase, class II: BGK56_09655; fructose-bisphosphate aldolase, class I: BGK56_04230.
* D-Glucose 1-phosphate <=> alpha-D-Glucose. D-Glucose 1-phosphate + H2O <=> alpha-D-Glucose + Orthophosphate (R00947, EC 3.1.3.10). Catalysed by glucose-1-phosphatase: BGK56_19925; glucose-1-phosphatase: BGK56_12105.
* beta-D-Glucose <=> beta-D-Glucose 6-phosphate. Polyphosphate + beta-D-Glucose <=> Polyphosphate + beta-D-Glucose 6-phosphate (R02187, EC 2.7.1.63). Catalysed by polyphosphate glucokinase: BGK56_12630.
* alpha-D-Glucose <=> alpha-D-Glucose 6-phosphate. Polyphosphate + alpha-D-Glucose <=> Polyphosphate + alpha-D-Glucose 6-phosphate (R02189, EC 2.7.1.63). Catalysed by polyphosphate glucokinase: BGK56_12630.
* D-Glucose 1-phosphate <=> alpha-D-Glucose 6-phosphate (R00959, EC 5.4.2.2). Catalysed by phosphoglucomutase: BGK56_19445.
* Butanal <=> Butanoyl-CoA. Butanal + CoA + NAD+ <=> Butanoyl-CoA + NADH + H+ (R01172, EC 1.2.1.10). Catalysed by acetaldehyde dehydrogenase / alcohol dehydrogenase: BGK56_03605.
* myo-Inositol <=> 2,4,6/3,5-Pentahydroxycyclohexanone. myo-Inositol + NAD+ <=> 2,4,6/3,5-Pentahydroxycyclohexanone + NADH + H+ (R01183, EC 1.1.1.18). Catalysed by myo-inositol 2-dehydrogenase / D-chiro-inositol 1-dehydrogenase: BGK56_07395.
* 2,4,6/3,5-Pentahydroxycyclohexanone <=> 3D-3,5/4-Trihydroxycyclohexane-1,2-dione. 2,4,6/3,5-Pentahydroxycyclohexanone <=> 3D-3,5/4-Trihydroxycyclohexane-1,2-dione + H2O (R02782, EC 4.2.1.44). Catalysed by inosose dehydratase: BGK56_07365.
* 3D-3,5/4-Trihydroxycyclohexane-1,2-dione <=> 5-Deoxy-D-glucuronate. 3D-3,5/4-Trihydroxycyclohexane-1,2-dione + H2O <=> 5-Deoxy-D-glucuronate (R08603, EC 3.7.1.22). Catalysed by 3D-(3,5/4)-trihydroxycyclohexane-1,2-dione acylhydrolase (decyclizing): BGK56_07400.
* 5-Deoxy-D-glucuronate <=> 2-Deoxy-5-keto-D-gluconic acid (R08503, EC 5.3.1.30). Catalysed by 5-deoxy-glucuronate isomerase: BGK56_07360.
* 2-Deoxy-5-keto-D-gluconic acid <=> 2-Deoxy-5-keto-D-gluconic acid 6-phosphate. 2-Deoxy-5-keto-D-gluconic acid + ATP <=> 2-Deoxy-5-keto-D-gluconic acid 6-phosphate + ADP (R05661, EC 2.7.1.92). Catalysed by 5-dehydro-2-deoxygluconokinase: BGK56_07370.
* Benzoyl phosphate <=> Benzoate. Benzoyl phosphate + H2O <=> Benzoate + Orthophosphate (R01421, EC 3.6.1.7). Catalysed by acylphosphatase: BGK56_19670.
* Pyridoxamine <=> Pyridoxal. Pyridoxamine + H2O + Oxygen <=> Pyridoxal + Ammonia + Hydrogen peroxide (R01710, EC 1.4.3.5). Catalysed by pyridoxamine 5'-phosphate oxidase: BGK56_01680.
* Pyridoxine <=> Pyridoxal. Pyridoxine + Oxygen <=> Pyridoxal + Hydrogen peroxide (R01711, EC 1.4.3.5). Catalysed by pyridoxamine 5'-phosphate oxidase: BGK56_01680.
* L-Homoserine <=> O-Phospho-L-homoserine. ATP + L-Homoserine <=> ADP + O-Phospho-L-homoserine (R01771, EC 2.7.1.39). Catalysed by homoserine kinase: BGK56_10355.
* O-Phospho-L-homoserine <=> L-Threonine. O-Phospho-L-homoserine + H2O <=> L-Threonine + Orthophosphate (R01466, EC 4.2.3.1). Catalysed by threonine synthase: BGK56_10350.
* L-Threonine <=> Glycine. L-Threonine <=> Glycine + Acetaldehyde (R00751, EC 4.1.2.48). Catalysed by threonine aldolase: BGK56_02940.
* L-Homoserine <=> L-Aspartate 4-semialdehyde. L-Homoserine + NAD+ <=> L-Aspartate 4-semialdehyde + NADH + H+ (R01773, EC 1.1.1.3). Catalysed by bifunctional aspartokinase / homoserine dehydrogenase 1: BGK56_10360; bifunctional aspartokinase / homoserine dehydrogenase 2: BGK56_14085.
* L-Homoserine <=> L-Aspartate 4-semialdehyde. L-Homoserine + NADP+ <=> L-Aspartate 4-semialdehyde + NADPH + H+ (R01775, EC 1.1.1.3). Catalysed by bifunctional aspartokinase / homoserine dehydrogenase 1: BGK56_10360; bifunctional aspartokinase / homoserine dehydrogenase 2: BGK56_14085.
* L-Homoserine <=> O-Succinyl-L-homoserine. Succinyl-CoA + L-Homoserine <=> CoA + O-Succinyl-L-homoserine (R01777, EC 2.3.1.46). Catalysed by homoserine O-succinyltransferase/O-acetyltransferase: BGK56_11505.
* 4-Hydroxyphenylacetate <=> 3,4-Dihydroxyphenylacetate. 4-Hydroxyphenylacetate + Oxygen + NADH + H+ <=> 3,4-Dihydroxyphenylacetate + NAD+ + H2O (R02698, EC 1.14.14.9). Catalysed by 4-hydroxyphenylacetate 3-monooxygenase: BGK56_09560; flavin reductase (NADH): BGK56_09565.
* N-Succinyl-LL-2,6-diaminoheptanedioate <=> LL-2,6-Diaminoheptanedioate. N-Succinyl-LL-2,6-diaminoheptanedioate + H2O <=> Succinate + LL-2,6-Diaminoheptanedioate (R02734, EC 3.5.1.18). Catalysed by succinyl-diaminopimelate desuccinylase: BGK56_04025.
* LL-2,6-Diaminoheptanedioate <=> meso-2,6-Diaminoheptanedioate (R02735, EC 5.1.1.7). Catalysed by diaminopimelate epimerase: BGK56_14695.
* meso-2,6-Diaminoheptanedioate <=> L-Lysine. meso-2,6-Diaminoheptanedioate <=> L-Lysine + CO2 (R00451, EC 4.1.1.20). Catalysed by diaminopimelate decarboxylase: BGK56_08845, BGK56_13335.
* 7-Methyl-3-oxo-6-octenoyl-CoA <=> 5-Methylhex-4-enoyl-CoA + Acetyl-CoA. 7-Methyl-3-oxo-6-octenoyl-CoA + CoA <=> 5-Methylhex-4-enoyl-CoA + Acetyl-CoA (R08091, EC 2.3.1.16). Catalysed by acetyl-CoA acyltransferase: BGK56_06000, fadA.
* (2E)-5-Methylhexa-2,4-dienoyl-CoA <=> 3-Hydroxy-5-methylhex-4-enoyl-CoA. (2E)-5-Methylhexa-2,4-dienoyl-CoA + H2O <=> 3-Hydroxy-5-methylhex-4-enoyl-CoA (R08093, EC 4.2.1.17). Catalysed by enoyl-CoA hydratase: BGK56_12375; 3-hydroxyacyl-CoA dehydrogenase / enoyl-CoA hydratase / 3-hydroxybutyryl-CoA epimerase: BGK56_05995; 3-hydroxyacyl-CoA dehydrogenase / enoyl-CoA hydratase / 3-hydroxybutyryl-CoA epimerase / enoyl-CoA isomerase: BGK56_10795.
* 3-Hydroxy-5-methylhex-4-enoyl-CoA <=> 5-Methyl-3-oxo-4-hexenoyl-CoA. 3-Hydroxy-5-methylhex-4-enoyl-CoA + NAD+ <=> 5-Methyl-3-oxo-4-hexenoyl-CoA + NADH + H+ (R08094, EC 1.1.1.35). Catalysed by 3-hydroxyacyl-CoA dehydrogenase / enoyl-CoA hydratase / 3-hydroxybutyryl-CoA epimerase: BGK56_05995; 3-hydroxyacyl-CoA dehydrogenase / enoyl-CoA hydratase / 3-hydroxybutyryl-CoA epimerase / enoyl-CoA isomerase: BGK56_10795.
* 5-Methyl-3-oxo-4-hexenoyl-CoA <=> 3-Methylcrotonyl-CoA. 5-Methyl-3-oxo-4-hexenoyl-CoA + CoA <=> 3-Methylcrotonyl-CoA + Acetyl-CoA (R08095, EC 2.3.1.16). Catalysed by acetyl-CoA acyltransferase: BGK56_06000, fadA.
* O-Phospho-L-serine <=> 3-Phosphonooxypyruvate. O-Phospho-L-serine + 2-Oxoglutarate <=> 3-Phosphonooxypyruvate + L-Glutamate (R04173, EC 2.6.1.52). Catalysed by phosphoserine aminotransferase: BGK56_19450.
* 2,3,4,5-Tetrahydrodipicolinate <=> (2S,4S)-4-Hydroxy-2,3,4,5-tetrahydrodipicolinate. 2,3,4,5-Tetrahydrodipicolinate + NAD+ + H2O <=> (2S,4S)-4-Hydroxy-2,3,4,5-tetrahydrodipicolinate + NADH + H+ (R04198, EC 1.17.1.8). Catalysed by 4-hydroxy-tetrahydrodipicolinate reductase: BGK56_10160.
* 2,3,4,5-Tetrahydrodipicolinate <=> (2S,4S)-4-Hydroxy-2,3,4,5-tetrahydrodipicolinate. 2,3,4,5-Tetrahydrodipicolinate + NADP+ + H2O <=> (2S,4S)-4-Hydroxy-2,3,4,5-tetrahydrodipicolinate + NADPH + H+ (R04199, EC 1.17.1.8). Catalysed by 4-hydroxy-tetrahydrodipicolinate reductase: BGK56_10160.
* 2,3,4,5-Tetrahydrodipicolinate <=> N-Succinyl-2-L-amino-6-oxoheptanedioate. Succinyl-CoA + 2,3,4,5-Tetrahydrodipicolinate + H2O <=> CoA + N-Succinyl-2-L-amino-6-oxoheptanedioate (R04365, EC 2.3.1.117). Catalysed by 2,3,4,5-tetrahydropyridine-2,6-dicarboxylate N-succinyltransferase: BGK56_17805.
* N-Succinyl-LL-2,6-diaminoheptanedioate <=> N-Succinyl-2-L-amino-6-oxoheptanedioate. N-Succinyl-LL-2,6-diaminoheptanedioate + 2-Oxoglutarate <=> N-Succinyl-2-L-amino-6-oxoheptanedioate + L-Glutamate (R04475, EC 2.6.1.17). Catalysed by acetylornithine/N-succinyldiaminopimelate aminotransferase: BGK56_11815.
* trans-3-Chloro-2-propene-1-ol <=> trans-3-Chloroallyl aldehyde. trans-3-Chloro-2-propene-1-ol + NAD+ <=> trans-3-Chloroallyl aldehyde + NADH + H+ (R05233, EC 1.1.1.1). Catalysed by S-(hydroxymethyl)glutathione dehydrogenase / alcohol dehydrogenase: BGK56_02775, BGK56_21440; acetaldehyde dehydrogenase / alcohol dehydrogenase: BGK56_03605.
* cis-3-Chloro-2-propene-1-ol <=> cis-3-Chloroallyl aldehyde. cis-3-Chloro-2-propene-1-ol + NAD+ <=> cis-3-Chloroallyl aldehyde + NADH + H+ (R05234, EC 1.1.1.1). Catalysed by S-(hydroxymethyl)glutathione dehydrogenase / alcohol dehydrogenase: BGK56_02775, BGK56_21440; acetaldehyde dehydrogenase / alcohol dehydrogenase: BGK56_03605.
* Phenylacetaldehyde <=> Phenylacetic acid. Phenylacetaldehyde + NAD+ + H2O <=> Phenylacetic acid + NADH + H+ (R02536, EC 1.2.1.39). Catalysed by phenylacetaldehyde dehydrogenase: BGK56_10670.
* Benzoylacetyl-CoA <=> Benzoyl-CoA. Benzoylacetyl-CoA + CoA <=> Benzoyl-CoA + Acetyl-CoA (R05506, EC 2.3.1.16). Catalysed by acetyl-CoA acyltransferase: BGK56_06000, fadA.
* Phenylpropanoate <=> cis-3-(Carboxy-ethyl)-3,5-cyclo-hexadiene-1,2-diol. Phenylpropanoate + Oxygen + NADH + H+ <=> cis-3-(Carboxy-ethyl)-3,5-cyclo-hexadiene-1,2-diol + NAD+ (R06782, EC 1.14.12.19). Catalysed by 3-phenylpropionate/trans-cinnamate dioxygenase ferredoxin reductase component: BGK56_01105.
* D-Mannonate <=> 2-Dehydro-3-deoxy-D-gluconate. D-Mannonate <=> 2-Dehydro-3-deoxy-D-gluconate + H2O (R05606, EC 4.2.1.8). Catalysed by mannonate dehydratase: BGK56_12700.
* 1-Hydroxymethylnaphthalene <=> 1-Naphthaldehyde. 1-Hydroxymethylnaphthalene + NAD+ <=> 1-Naphthaldehyde + NADH + H+ (R06917, EC 1.1.1.1). Catalysed by S-(hydroxymethyl)glutathione dehydrogenase / alcohol dehydrogenase: BGK56_02775, BGK56_21440; acetaldehyde dehydrogenase / alcohol dehydrogenase: BGK56_03605.
* (2-Naphthyl)methanol <=> 2-Naphthaldehyde. (2-Naphthyl)methanol + NAD+ <=> 2-Naphthaldehyde + NADH + H+ (R06927, EC 1.1.1.1). Catalysed by S-(hydroxymethyl)glutathione dehydrogenase / alcohol dehydrogenase: BGK56_02775, BGK56_21440; acetaldehyde dehydrogenase / alcohol dehydrogenase: BGK56_03605.
* 2-Phenylacetamide <=> Phenylacetic acid. 2-Phenylacetamide + H2O <=> Phenylacetic acid + Ammonia (R02540, EC 3.5.1.4). Catalysed by amidase: amiE.
* Benzamide <=> Benzoate. Benzamide + H2O <=> Benzoate + Ammonia (R05590, EC 3.5.1.4). Catalysed by amidase: amiE.
* 2,4-Diamino-6-nitrotoluene <=> 2,4-Diamino-6-hydroxylaminotoluene (R08034, EC 1.12.99.6). Catalysed by hydrogenase large subunit: BGK56_21295.
* 1D-chiro-Inositol <=> 1-Keto-D-chiro-inositol. 1D-chiro-Inositol + NAD+ <=> 1-Keto-D-chiro-inositol + NADH + H+ (R09951, EC 1.1.1.369). Catalysed by myo-inositol 2-dehydrogenase / D-chiro-inositol 1-dehydrogenase: BGK56_07395.
* Methanesulfonic acid <=> Sulfite. Methanesulfonic acid + Reduced FMN + Oxygen <=> FMN + Sulfite + H2O + Formaldehyde (R10206, EC 1.14.14.34, 1.14.14.5). Catalysed by FMN reductase: BGK56_04855; alkanesulfonate monooxygenase: BGK56_04840.
* 3,24-Dioxocholest-4-en-26-oyl-CoA <=> 3-Oxochol-4-en-24-oyl-CoA. 3,24-Dioxocholest-4-en-26-oyl-CoA + CoA <=> 3-Oxochol-4-en-24-oyl-CoA + Propanoyl-CoA (R13467, EC 2.3.1.16). Catalysed by acetyl-CoA acyltransferase: BGK56_06000, fadA.
* 3,22-Dioxochol-4-en-24-oyl-CoA <=> 3-Oxopregnene-20-carboxyl-CoA. 3,22-Dioxochol-4-en-24-oyl-CoA + CoA <=> 3-Oxopregnene-20-carboxyl-CoA + Acetyl-CoA (R13471, EC 2.3.1.16). Catalysed by acetyl-CoA acyltransferase: BGK56_06000, fadA.
* 3-[(3aS,4S,5R,7aS)-5-Hydroxy-7a-methyl-1-oxooctahydro-1H-inden-4-yl]-3-oxopropanoyl-CoA <=> (3aS,4S,5R,7aS)-5-Hydroxy-7a-methyl-1-oxooctahydro-1H-indene-4-carboxyl-CoA + Acetyl-CoA. 3-[(3aS,4S,5R,7aS)-5-Hydroxy-7a-methyl-1-oxooctahydro-1H-inden-4-yl]-3-oxopropanoyl-CoA + CoA <=> (3aS,4S,5R,7aS)-5-Hydroxy-7a-methyl-1-oxooctahydro-1H-indene-4-carboxyl-CoA + Acetyl-CoA (R13479, EC 2.3.1.16). Catalysed by acetyl-CoA acyltransferase: BGK56_06000, fadA.
* 9-Carboxy-6-methyl-3,7-dioxononanoyl-CoA <=> 7-Carboxy-4-methyl-5-oxoheptanoyl-CoA. 9-Carboxy-6-methyl-3,7-dioxononanoyl-CoA + CoA <=> 7-Carboxy-4-methyl-5-oxoheptanoyl-CoA + Acetyl-CoA (R13483, EC 2.3.1.16). Catalysed by acetyl-CoA acyltransferase: BGK56_06000, fadA.

Other genes on the map:
* BGK56_16020: cupin [K26933; EC 4.2.99.25]

Modules complete in this genome:
* Pentose phosphate pathway (Pentose phosphate cycle) (M00004)
* Pentose phosphate pathway, oxidative phase, glucose-6P => ribulose-5P (M00006)
* Pentose phosphate pathway, non-oxidative phase, fructose-6P => ribose-5P (M00007)
* Entner-Doudoroff pathway, glucose-6P => glyceraldehyde-3P + pyruvate (M00008)
* Assimilatory sulfate reduction, sulfate => H2S (M00176)
* Homoprotocatechuate degradation, homoprotocatechuate => 2-oxohept-3-enedioate (M00533)
* Phosphate acetyltransferase-acetate kinase pathway, acetyl-CoA => acetate (M00579)
* CAM (Crassulacean acid metabolism), dark (M00168)
* Methylcitrate cycle (M00982)

Related pathways:
* Glycolysis / Gluconeogenesis; Citrate cycle (TCA cycle); Pentose phosphate pathway; Fructose and mannose metabolism; Ascorbate and aldarate metabolism; Purine metabolism; Glycine, serine and threonine metabolism; Lysine biosynthesis; Lysine degradation; Tyrosine metabolism; Phenylalanine metabolism; Benzoate degradation; Inositol phosphate metabolism; Pyruvate metabolism; Chloroalkane and chloroalkene degradation; Naphthalene degradation; Aminobenzoate degradation; Glyoxylate and dicarboxylate metabolism; Nitrotoluene degradation; Styrene degradation; Methane metabolism; Carbon fixation by Calvin cycle; Other carbon fixation pathways; Vitamin B6 metabolism; Nicotinate and nicotinamide metabolism; Pinene, camphor and geraniol degradation; Nitrogen metabolism; Sulfur metabolism; Caprolactam degradation
